One subsystem of AGORA2 Staphylococcus sciuri subsp sciuri DSM 20345, a genome-scale metabolic model of Staphylococcus sciuri subsp sciuri DSM 20345, version 2.01: 18 reactions and 4 genes.

- L-alanyl-L-aspartate + H2O ⇌ L-alanine + L-aspartate in the cytosol. Hydrolysis of L-alanyl-L-aspartate (EC 3.4.11.23), encoded by Staphylococcus_sciuri_subsp_sciuri_DSM_20345__.RAST.CDS.2679 or Staphylococcus_sciuri_subsp_sciuri_DSM_20345__.RAST.CDS.2059 or Staphylococcus_sciuri_subsp_sciuri_DSM_20345__.RAST.CDS.297 or Staphylococcus_sciuri_subsp_sciuri_DSM_20345__.RAST.CDS.720.
- L-alanyl-L-glutamine + H2O ⇌ L-alanine + L-glutamine in the cytosol. Hydrolysis of L-alanyl-L-glutamine (EC 3.4.11.23), encoded by Staphylococcus_sciuri_subsp_sciuri_DSM_20345__.RAST.CDS.2679 or Staphylococcus_sciuri_subsp_sciuri_DSM_20345__.RAST.CDS.2059 or Staphylococcus_sciuri_subsp_sciuri_DSM_20345__.RAST.CDS.297 or Staphylococcus_sciuri_subsp_sciuri_DSM_20345__.RAST.CDS.720.
- L-alanyl-L-glutamate + H2O ⇌ L-alanine + L-glutamate in the cytosol. Hydrolysis of L-alanyl-L-glutamate (EC 3.4.11.23), encoded by Staphylococcus_sciuri_subsp_sciuri_DSM_20345__.RAST.CDS.2679 or Staphylococcus_sciuri_subsp_sciuri_DSM_20345__.RAST.CDS.2059 or Staphylococcus_sciuri_subsp_sciuri_DSM_20345__.RAST.CDS.297 or Staphylococcus_sciuri_subsp_sciuri_DSM_20345__.RAST.CDS.720.
- L-alanylglycine + H2O ⇌ L-alanine + Glycine in the cytosol. Hydrolysis of L-alanylglycine (EC 3.4.11.23), encoded by Staphylococcus_sciuri_subsp_sciuri_DSM_20345__.RAST.CDS.2679 or Staphylococcus_sciuri_subsp_sciuri_DSM_20345__.RAST.CDS.2059 or Staphylococcus_sciuri_subsp_sciuri_DSM_20345__.RAST.CDS.297 or Staphylococcus_sciuri_subsp_sciuri_DSM_20345__.RAST.CDS.720.
- L-alanyl-L-histidine + H2O ⇌ L-alanine + L-histidine in the cytosol. Hydrolysis of L-alanyl-L-histidine (EC 3.4.11.23), encoded by Staphylococcus_sciuri_subsp_sciuri_DSM_20345__.RAST.CDS.2679 or Staphylococcus_sciuri_subsp_sciuri_DSM_20345__.RAST.CDS.2059 or Staphylococcus_sciuri_subsp_sciuri_DSM_20345__.RAST.CDS.297 or Staphylococcus_sciuri_subsp_sciuri_DSM_20345__.RAST.CDS.720.
- L-alanyl-L-leucine + H2O ⇌ L-alanine + L-leucine in the cytosol. Hydrolysis of L-alanyl-L-leucine (EC 3.4.11.23), encoded by Staphylococcus_sciuri_subsp_sciuri_DSM_20345__.RAST.CDS.2679 or Staphylococcus_sciuri_subsp_sciuri_DSM_20345__.RAST.CDS.2059 or Staphylococcus_sciuri_subsp_sciuri_DSM_20345__.RAST.CDS.297 or Staphylococcus_sciuri_subsp_sciuri_DSM_20345__.RAST.CDS.720.
- L-alanyl-L-threonine + H2O ⇌ L-alanine + L-threonine in the cytosol. Hydrolysis of L-alanyl-L-threonine (EC 3.4.11.23), encoded by Staphylococcus_sciuri_subsp_sciuri_DSM_20345__.RAST.CDS.2679 or Staphylococcus_sciuri_subsp_sciuri_DSM_20345__.RAST.CDS.2059 or Staphylococcus_sciuri_subsp_sciuri_DSM_20345__.RAST.CDS.297 or Staphylococcus_sciuri_subsp_sciuri_DSM_20345__.RAST.CDS.720.
- H2O + L-methionyl-L-alanine ⇌ L-alanine + L-methionine in the cytosol. Hydrolysis of L-methionyl-L-alanine (EC 3.4.11.23), encoded by Staphylococcus_sciuri_subsp_sciuri_DSM_20345__.RAST.CDS.2679 or Staphylococcus_sciuri_subsp_sciuri_DSM_20345__.RAST.CDS.2059 or Staphylococcus_sciuri_subsp_sciuri_DSM_20345__.RAST.CDS.297 or Staphylococcus_sciuri_subsp_sciuri_DSM_20345__.RAST.CDS.720.
- Glycyl-L-methionine + H2O ⇌ Glycine + L-methionine in the cytosol. Hydrolysis of Glycyl-L-methionine (EC 3.4.11.23), encoded by Staphylococcus_sciuri_subsp_sciuri_DSM_20345__.RAST.CDS.2679 or Staphylococcus_sciuri_subsp_sciuri_DSM_20345__.RAST.CDS.2059 or Staphylococcus_sciuri_subsp_sciuri_DSM_20345__.RAST.CDS.297 or Staphylococcus_sciuri_subsp_sciuri_DSM_20345__.RAST.CDS.720.
- Glycyl-L-asparagine + H2O ⇌ L-asparagine + Glycine in the cytosol. Hydrolysis of Glycyl-L-asparagine (EC 3.4.11.23), encoded by Staphylococcus_sciuri_subsp_sciuri_DSM_20345__.RAST.CDS.2679 or Staphylococcus_sciuri_subsp_sciuri_DSM_20345__.RAST.CDS.2059 or Staphylococcus_sciuri_subsp_sciuri_DSM_20345__.RAST.CDS.297 or Staphylococcus_sciuri_subsp_sciuri_DSM_20345__.RAST.CDS.720.
- Glycyl-L-aspartate + H2O ⇌ L-aspartate + Glycine in the cytosol. Hydrolysis of Glycyl-L-aspartate (EC 3.4.11.23), encoded by Staphylococcus_sciuri_subsp_sciuri_DSM_20345__.RAST.CDS.2679 or Staphylococcus_sciuri_subsp_sciuri_DSM_20345__.RAST.CDS.2059 or Staphylococcus_sciuri_subsp_sciuri_DSM_20345__.RAST.CDS.297 or Staphylococcus_sciuri_subsp_sciuri_DSM_20345__.RAST.CDS.720.
- Glycyl-L-glutamine + H2O ⇌ L-glutamine + Glycine in the cytosol. Hydrolysis of Glycyl-L-glutamine (EC 3.4.11.23), encoded by Staphylococcus_sciuri_subsp_sciuri_DSM_20345__.RAST.CDS.2679 or Staphylococcus_sciuri_subsp_sciuri_DSM_20345__.RAST.CDS.2059 or Staphylococcus_sciuri_subsp_sciuri_DSM_20345__.RAST.CDS.297 or Staphylococcus_sciuri_subsp_sciuri_DSM_20345__.RAST.CDS.720.
- Glycyl-L-glutamate + H2O ⇌ L-glutamate + Glycine in the cytosol. Hydrolysis of Glycyl-L-glutamate (EC 3.4.11.23), encoded by Staphylococcus_sciuri_subsp_sciuri_DSM_20345__.RAST.CDS.2679 or Staphylococcus_sciuri_subsp_sciuri_DSM_20345__.RAST.CDS.2059 or Staphylococcus_sciuri_subsp_sciuri_DSM_20345__.RAST.CDS.297 or Staphylococcus_sciuri_subsp_sciuri_DSM_20345__.RAST.CDS.720.
- Glycylleucine + H2O ⇌ Glycine + L-leucine in the cytosol. Hydrolysis of Glycylleucine (EC 3.4.11.2), encoded by Staphylococcus_sciuri_subsp_sciuri_DSM_20345__.RAST.CDS.2679 or Staphylococcus_sciuri_subsp_sciuri_DSM_20345__.RAST.CDS.2059 or Staphylococcus_sciuri_subsp_sciuri_DSM_20345__.RAST.CDS.297 or Staphylococcus_sciuri_subsp_sciuri_DSM_20345__.RAST.CDS.720.
- Glycylphenylalanine + H2O ⇌ Glycine + L-phenylalanine in the cytosol. Hydrolysis of Glycylphenylalanine (EC 3.4.11.2), encoded by Staphylococcus_sciuri_subsp_sciuri_DSM_20345__.RAST.CDS.2679 or Staphylococcus_sciuri_subsp_sciuri_DSM_20345__.RAST.CDS.2059 or Staphylococcus_sciuri_subsp_sciuri_DSM_20345__.RAST.CDS.297 or Staphylococcus_sciuri_subsp_sciuri_DSM_20345__.RAST.CDS.720.
- Glycylproline + H2O ⇌ Glycine + L-proline in the cytosol. Hydrolysis of Prolylglycine (EC 3.4.13.18), encoded by Staphylococcus_sciuri_subsp_sciuri_DSM_20345__.RAST.CDS.2679 or Staphylococcus_sciuri_subsp_sciuri_DSM_20345__.RAST.CDS.2059 or Staphylococcus_sciuri_subsp_sciuri_DSM_20345__.RAST.CDS.297 or Staphylococcus_sciuri_subsp_sciuri_DSM_20345__.RAST.CDS.720.
- Glycyl-L-tyrosine + H2O ⇌ Glycine + L-tyrosine in the cytosol. Hydrolysis of Glycyl-L-tyrosine (EC 3.4.11.23), encoded by Staphylococcus_sciuri_subsp_sciuri_DSM_20345__.RAST.CDS.2679 or Staphylococcus_sciuri_subsp_sciuri_DSM_20345__.RAST.CDS.2059 or Staphylococcus_sciuri_subsp_sciuri_DSM_20345__.RAST.CDS.297 or Staphylococcus_sciuri_subsp_sciuri_DSM_20345__.RAST.CDS.720.
- Gly-Cys + H2O → L-cysteine + Glycine in the cytosol. Gly-Cys aminopeptidase, encoded by Staphylococcus_sciuri_subsp_sciuri_DSM_20345__.RAST.CDS.2679 or Staphylococcus_sciuri_subsp_sciuri_DSM_20345__.RAST.CDS.2059 or Staphylococcus_sciuri_subsp_sciuri_DSM_20345__.RAST.CDS.297 or Staphylococcus_sciuri_subsp_sciuri_DSM_20345__.RAST.CDS.720.

Genes: Staphylococcus_sciuri_subsp_sciuri_DSM_20345__.RAST.CDS.2679, Staphylococcus_sciuri_subsp_sciuri_DSM_20345__.RAST.CDS.2059, Staphylococcus_sciuri_subsp_sciuri_DSM_20345__.RAST.CDS.297, Staphylococcus_sciuri_subsp_sciuri_DSM_20345__.RAST.CDS.720

Subsystem: Peptide metabolism